Valine, leucine and isoleucine biosynthesis in Wolbachia pipientis wMel
Subsystem of Path2Models BMID000000141406, a genome-scale metabolic model of Wolbachia pipientis wMel. It holds 16 reactions and 2 genes.
The model assigns no subsystems; reactions are grouped by the KEGG pathway of their KEGG reaction, so a group may be only a fragment of its pathway. Arrows are two-way because the pipeline did not curate directions.

1. R01652 (MNXR3962_i), EC 1.1.1.85
   H(+) + (2S)-2-isopropyl-3-oxosuccinate(2-) <-> CO(2) + 4-methyl-2-oxopentanoate  (intracellular)

2. L-Leucine:2-oxoglutarate aminotransferase (MNXR31792_i), EC 2.6.1.42, 2.6.1.6, 2.6.1.67
   4-methyl-2-oxopentanoate + L-glutamate <-> L-leucine zwitterion + 2-oxoglutarate  (intracellular)
   Genes: MetaCyc_FBGN0030482_MONOMER

3. L-Valine:2-oxoglutarate aminotransferase (MNXR32586_i), EC 2.6.1.42, 2.6.1.6
   3-methyl-2-oxobutanoate + L-glutamate <-> L-valine zwitterion + 2-oxoglutarate  (intracellular)
   Genes: MetaCyc_FBGN0030482_MONOMER

4. L-Isoleucine:2-oxoglutarate aminotransferase (MNXR31743_i), EC 2.6.1.42, 2.6.1.67
   2-oxoglutarate + L-isoleucine zwitterion <-> (S)-3-methyl-2-oxovalerate + L-glutamate  (intracellular)
   Genes: MetaCyc_FBGN0030482_MONOMER

5. (R)-2,3-Dihydroxy-3-methylpentanoate hydro-lyase (MNXR1536_i), EC 4.2.1.9
   H2O + (S)-3-methyl-2-oxovalerate <-> (2R,3R)-2,3-dihydroxy-3-methylpentanoate  (intracellular)

6. L-Valine:pyruvate aminotransferase (MNXR5342_i), EC 2.6.1.66
   3-methyl-2-oxobutanoate + L-alanine zwitterion <-> L-valine zwitterion + pyruvate  (intracellular)

7. R07399 (MNXR8806_i), EC 2.3.1.182
   H2O + acetyl-CoA(4-) + pyruvate <-> H(+) + CoA + D-citramalate(2-)  (intracellular)

8. (R)-2-Methylmalate hydro-lyase (MNXR7636_i), EC 4.2.1.35
   H2O + citraconate(2-) <-> D-citramalate(2-)  (intracellular)

9. pyruvate:2-oxobutanoate acetaldehydetransferase (decarboxylating) (MNXR385_i), EC 2.2.1.6, 4.1.3.18
   H(+) + 2-oxobutanoate + pyruvate <-> (S)-2-hydroxy-2-ethyl-3-oxobutanoate + CO(2)  (intracellular)

10. pyruvate:pyruvate acetaldehydetransferase (decarboxylating) (MNXR392_i), EC 2.2.1.6, 4.1.3.18
   H(+) + 2 pyruvate <-> CO(2) + 2-acetyllactate  (intracellular)

11. 3-Isopropylmalate:NAD+ oxidoreductase (MNXR3132_i), EC 1.1.1.85
   H(+) + NADH(2-) + (2S)-2-isopropyl-3-oxosuccinate(2-) <-> NAD(+) + (2R,3S)-3-isopropylmalate(2-)  (intracellular)

12. 3-Isopropylmalate hydro-lyase (MNXR3133_i), EC 4.2.1.33
   (2R,3S)-3-isopropylmalate(2-) <-> 2-isopropylmaleate(2-) + H2O  (intracellular)

13. 2-Isopropylmalate hydro-lyase (MNXR3134_i), EC 4.2.1.33
   (2S)-2-isopropylmalate(2-) <-> 2-isopropylmaleate(2-) + H2O  (intracellular)

14. 2,3-Dihydroxy-3-methylbutanoate hydro-lyase (MNXR1535_i), EC 4.2.1.9
   2,3-dihydroxy-3-methylbutanoate <-> H2O + 3-methyl-2-oxobutanoate  (intracellular)

15. acetyl-CoA:3-methyl-2-oxobutanoate C-acetyltransferase (thioester-hydrolysing, carboxymethyl-forming) (MNXR3135_i), EC 2.3.3.13, 4.1.3.12
   H2O + acetyl-CoA(4-) + 3-methyl-2-oxobutanoate <-> H(+) + CoA + (2S)-2-isopropylmalate(2-)  (intracellular)

16. L-threonine ammonia-lyase (2-oxobutanoate-forming) (MNXR5058_i), EC 4.3.1.19
   NH4(+) + 2-oxobutanoate <-> L-threonine zwitterion  (intracellular)
   Genes: MetaCyc_FBGN0037684_MONOMER